Generated by homology with MetaCyc database (JunGeng/Microbiota-D3): propanoyl CoA degradation I
Organism: Phocaeicola plebeius DSM 17135
3 reactions and 5 genes.

1. propionyl-CoA carboxylase;propionyl CoA carboxylase, EC 6.4.1.3
   ATP + hydrogencarbonate + propanoyl-CoA <=> ADP + (S)-methylmalonyl-CoA + H+ + phosphate  (system)
   Genes: BACPLE_RS09655 or BACPLE_RS14165
   Rhea 23723; KEGG R01859

2. methylmalonyl-CoA epimerase;DL-methylmalonyl-CoA racemase;methylmalonyl CoA epimerase, EC 5.1.99.1
   (R)-methylmalonyl-CoA <=> (S)-methylmalonyl-CoA  (system)
   Genes: mce
   Rhea 20556; KEGG R02765

3. methylmalonyl-CoA mutase, EC 5.4.99.2
   (R)-methylmalonyl-CoA <=> succinyl-CoA  (system)
   Genes: mutA or scpA
   Rhea 22891; KEGG R00833